Microcystis_aeruginosa_TAIHU98_net_KBase_model (jackmeersman/ComputationalBiologyResearch): Drug metabolism - cytochrome P450
Organism: Microcystis aeruginosa TAIHU98
4 reactions and 3 genes.
The model file names no subsystems; reactions are grouped by the subsystem or pathway that their identifiers have in BiGG, VMH, KEGG or MetaCyc, so a group may be only a fragment of its pathway.

reaction | equation | compartment | EC | gene rule | PMID
rxn11808_c0: 4 glutathionyl cyclophosphamide hydrolase | GSH + Aldophosphamide ⇌ H2O + 4-Glutathionyl cyclophosphamide | cytosol_0 | 2.5.1.18 | kb|g.24499.CDS.4063 | -
rxn11838_c0: 4-hydroxy-5-phenyltetrahydro-1,3-oxazin-2-one:NAD+ oxidoreductase | NAD + 4-Hydroxy-5-phenyltetrahydro-1,3-oxazin-2-one ⇌ NADH + H+ + 5-Phenyl-1,3-oxazinane-2,4-dione | cytosol_0 | 1.1.1.1 | kb|g.24499.CDS.4230 or kb|g.24499.CDS.4231 | -
rxn11809_c0: alcophosphamide:NAD+ oxidoreductase | NADH + H+ + Aldophosphamide ⇌ NAD + Alcophosphamide | cytosol_0 | 1.1.1.1 | kb|g.24499.CDS.4231 or kb|g.24499.CDS.4230 | -
rxn11834_c0: 2-phenyl-1,3-propanediol monocarbamate:NAD+ oxidoreductase | NAD + 2-Phenyl-1,3-propanediol monocarbamate ⇌ NADH + H+ + 3-Carbamoyl-2-phenylpropionaldehyde | cytosol_0 | 1.1.1.1 | kb|g.24499.CDS.4230 or kb|g.24499.CDS.4231 | -